Sesquiterpenoid and triterpenoid biosynthesis - Brachyspira pilosicoli 95/1000
KEGG pathway bpo00909
Organism: Brachyspira pilosicoli 95/1000 (Prokaryotes > Bacteria > Spirochaetota > Brachyspira)
The steps and any description are KEGG's general ones. This genome's genes are matched to them by orthology.
Class: Metabolism > Metabolism of terpenoids and polyketides

Sesquiterpenoids (C15 terpenoids) are a group of terpenoids consisting of three isoprene units. They are derive from farnesyl diphosphate (FPP) and can be cyclized to produce various skeletal structures. Sesquiterpenoid biosynthesis begins with the loss of diphosphate from FPP under the action of sesquiterpene synthesis enzymes, generating an allylic cation that is highly susceptible to intramolecular attacks. Cyclization of the farnesyl cation may take place onto either of the remaining double bonds with the result that 6-, 10-, or 11-membered rings may be formed. Many sesquiterpenoids have been isolated from plants, fungi, marine organisms, and Streptomyces species. This map shows a few examples of acyclic and cyclic sesquiterpenoids.

Reactions:
trans,trans-Farnesyl diphosphate => Presqualene diphosphate. 2 trans,trans-Farnesyl diphosphate <=> Diphosphate + Presqualene diphosphate (R00702, EC 2.5.1.21). Catalysed by farnesyl-diphosphate farnesyltransferase: BP951000_1818.
Presqualene diphosphate => Squalene. Presqualene diphosphate + NADPH + H+ <=> Diphosphate + Squalene + NADP+ (R02872, EC 2.5.1.21). Catalysed by farnesyl-diphosphate farnesyltransferase: BP951000_1818.
